Pathway: Metabolic pathways - Bipolaris zeicola (part 8 of 10)
KEGG pathway bze01100
Organism: Bipolaris zeicola (Eukaryotes > Fungi > Ascomycetes > Dothideomycetes)
The steps and any description are KEGG's general ones. This genome's genes are matched to them by orthology.

## Further reactions
1-Phosphatidyl-D-myo-inositol <=> 1-Phosphatidyl-1D-myo-inositol 4-phosphate. 1-Phosphatidyl-1D-myo-inositol 4-phosphate + H2O <=> 1-Phosphatidyl-D-myo-inositol + Orthophosphate (R11680, EC 3.1.3.-). Catalysed by phosphatidylinositol 4-phosphatase: COCCADRAFT_9215.
1-Phosphatidyl-1D-myo-inositol 4-phosphate <=> 1-Phosphatidyl-D-myo-inositol 4,5-bisphosphate. 1-Phosphatidyl-D-myo-inositol 4,5-bisphosphate + H2O <=> 1-Phosphatidyl-1D-myo-inositol 4-phosphate + Orthophosphate (R04404, EC 3.1.3.36). Catalysed by inositol polyphosphate 5-phosphatase INPP5B/F: COCCADRAFT_95855; synaptojanin: COCCADRAFT_7737.
(GlcN)1 (Ino(acyl)-P)1 (Man)3 (EtN)1 (P)1 <=> (GlcN)1 (Ino(acyl)-P)1 (Man)4 (EtN)1 (P)1. Dolichyl phosphate D-mannose + G00149 <=> Dolichyl phosphate + G00140 (R07129, EC 2.4.1.-). Catalysed by GPI mannosyltransferase 4: COCCADRAFT_83852.
(GlcN)1 (Ino(acyl)-P)1 (Man)4 (EtN)1 (P)1 <=> (GlcN)1 (Ino(acyl)-P)1 (Man)4 (EtN)2 (P)2. Phosphatidylethanolamine + G00140 <=> 1,2-Diacyl-sn-glycerol + G00141 (R05923, EC 2.7.-.-). Catalysed by GPI ethanolamine phosphate transferase 2/3 subunit F: COCCADRAFT_110328; GPI ethanolamine phosphate transferase 3 subunit O: COCCADRAFT_106598.
(GlcN)1 (Ino(acyl)-P)1 (Man)4 (EtN)2 (P)2 <=> (GlcN)1 (Ino(acyl)-P)1 (Man)4 (EtN)3 (P)3. Phosphatidylethanolamine + G00141 <=> 1,2-Diacyl-sn-glycerol + G00151 (R05924, EC 2.7.-.-). Catalysed by GPI ethanolamine phosphate transferase 2/3 subunit F: COCCADRAFT_110328; ethanolamine phosphate transferase 2 subunit G: COCCADRAFT_1102.
Menaquinone <=> Menaquinol. Menaquinone + H+ + NADH <=> Menaquinol + NAD+ (R02964, EC 1.6.5.2). Catalysed by NAD(P)H dehydrogenase (quinone): COCCADRAFT_107603.
4-Hydroxybenzoate <=> Benzoate. Benzoate + [Reduced NADPH---hemoprotein reductase] + Oxygen <=> 4-Hydroxybenzoate + [Oxidized NADPH---hemoprotein reductase] + H2O (R01295, EC 1.14.14.92). Catalysed by benzoate 4-monooxygenase: COCCADRAFT_104303.
2-Polyprenyl-6-methoxyphenol <=> 2-Polyprenyl-6-methoxy-1,4-benzoquinone. 2-Polyprenyl-6-methoxyphenol + Oxygen <=> 2-Polyprenyl-6-methoxy-1,4-benzoquinone + H2O (R08773, EC 1.14.13.-). Catalysed by 4-hydroxy-3-polyprenylbenzoate 5-hydroxylase / 2-methoxy-6-polyprenylphenol 4-hydroxylase: COCCADRAFT_93821.
2-Polyprenyl-6-methoxy-1,4-benzoquinone <=> 2-Polyprenyl-3-methyl-6-methoxy-1,4-benzoquinone. 2-Polyprenyl-6-methoxy-1,4-benzoquinone + S-Adenosyl-L-methionine <=> 2-Polyprenyl-3-methyl-6-methoxy-1,4-benzoquinone + S-Adenosyl-L-homocysteine (R08774). Catalysed by 2-methoxy-6-polyprenyl-1,4-benzoquinol methylase: COCCADRAFT_1615.
Sucrose <=> D-Glucose + D-Fructose. Sucrose + H2O <=> D-Fructose + D-Glucose (R00801, EC 3.2.1.10, 3.2.1.20, 3.2.1.26). Catalysed by oligo-1,6-glucosidase: COCCADRAFT_32304, COCCADRAFT_97711; alpha-glucosidase: COCCADRAFT_25961, COCCADRAFT_28447, COCCADRAFT_9147, COCCADRAFT_94032; beta-fructofuranosidase: COCCADRAFT_100469, COCCADRAFT_94419.
alpha,alpha-Trehalose <=> D-Glucose. alpha,alpha-Trehalose + H2O <=> 2 D-Glucose (R00010, EC 3.2.1.28). Catalysed by alpha,alpha-trehalase: COCCADRAFT_107031, COCCADRAFT_88739; alpha,alpha-trehalase: COCCADRAFT_86275.
UDP-glucose <=> alpha,alpha'-Trehalose 6-phosphate. UDP-glucose + alpha-D-Glucose 6-phosphate <=> UDP + alpha,alpha'-Trehalose 6-phosphate (R02737, EC 2.4.1.15). Catalysed by trehalose 6-phosphate synthase: COCCADRAFT_88375; trehalose 6-phosphate synthase/phosphatase: COCCADRAFT_1202.
alpha,alpha'-Trehalose 6-phosphate <=> alpha,alpha-Trehalose. alpha,alpha'-Trehalose 6-phosphate + H2O <=> alpha,alpha-Trehalose + Orthophosphate (R02778, EC 3.1.3.12). Catalysed by trehalose 6-phosphate synthase/phosphatase: COCCADRAFT_1202.
Cellulose <=> Cellobiose. Cellulose + H2O <=> Cellulose + Cellobiose (R02886, EC 3.2.1.91). Catalysed by cellulose 1,4-beta-cellobiosidase: COCCADRAFT_102732, COCCADRAFT_21907, COCCADRAFT_25289; cellulose 1,4-beta-cellobiosidase: COCCADRAFT_109471, COCCADRAFT_38069, COCCADRAFT_6228.
Cellobiose <=> D-Glucose. Cellobiose + H2O <=> 2 D-Glucose (R00306, EC 3.2.1.21). Catalysed by beta-glucosidase: COCCADRAFT_93112; beta-glucosidase: COCCADRAFT_102988, COCCADRAFT_103516, COCCADRAFT_111643, COCCADRAFT_2159, COCCADRAFT_2315, COCCADRAFT_24216, COCCADRAFT_31202, COCCADRAFT_34214, COCCADRAFT_40588, COCCADRAFT_4748, COCCADRAFT_81612, COCCADRAFT_86299, COCCADRAFT_90079.
Cellulose <=> Cellodextrin. Cellulose + H2O <=> Cellulose + Cellodextrin (R11307, EC 3.2.1.4). Catalysed by endoglucanase: COCCADRAFT_102268, COCCADRAFT_4226, COCCADRAFT_7674, COCCADRAFT_8238, COCCADRAFT_89675; cellulase: COCCADRAFT_100893, COCCADRAFT_111342, COCCADRAFT_9169.
Cellodextrin <=> Cellobiose. Cellodextrin + (n-2) H2O <=> (n-2) D-Glucose + Cellobiose (R02887, EC 3.2.1.21). Catalysed by beta-glucosidase: COCCADRAFT_93112; beta-glucosidase: COCCADRAFT_102988, COCCADRAFT_103516, COCCADRAFT_111643, COCCADRAFT_2159, COCCADRAFT_2315, COCCADRAFT_24216, COCCADRAFT_31202, COCCADRAFT_34214, COCCADRAFT_40588, COCCADRAFT_4748, COCCADRAFT_81612, COCCADRAFT_86299, COCCADRAFT_90079.
Cellodextrin <=> Cellobiose (R11308, EC 3.2.1.4, 3.2.1.91). Catalysed by endoglucanase: COCCADRAFT_102268, COCCADRAFT_4226, COCCADRAFT_7674, COCCADRAFT_8238, COCCADRAFT_89675; cellulose 1,4-beta-cellobiosidase: COCCADRAFT_102732, COCCADRAFT_21907, COCCADRAFT_25289; cellulase: COCCADRAFT_100893, COCCADRAFT_111342, COCCADRAFT_9169; cellulose 1,4-beta-cellobiosidase: COCCADRAFT_109471, COCCADRAFT_38069, COCCADRAFT_6228.
UDP-glucose <=> 1,3-beta-D-Glucan. UDP-glucose + 1,3-beta-D-Glucan <=> UDP + 1,3-beta-D-Glucan (R03118, EC 2.4.1.34). Catalysed by 1,3-beta-glucan synthase: COCCADRAFT_80671.
1,3-beta-D-Glucan <=> D-Glucose. 1,3-beta-D-Glucan + H2O <=> D-Glucose + 1,3-beta-D-Glucan (R00308, EC 3.2.1.39, 3.2.1.58). Catalysed by glucan endo-1,3-beta-D-glucosidase: COCCADRAFT_10318, COCCADRAFT_30670, COCCADRAFT_34293, COCCADRAFT_8625; glucan 1,3-beta-glucosidase: COCCADRAFT_182, COCCADRAFT_25700, COCCADRAFT_793, COCCADRAFT_86363, COCCADRAFT_99121, COCCADRAFT_9986.
beta-D-Glucoside <=> D-Glucose. beta-D-Glucoside + H2O <=> D-Glucose + ROH (R03527, EC 3.2.1.21). Catalysed by beta-glucosidase: COCCADRAFT_93112; beta-glucosidase: COCCADRAFT_102988, COCCADRAFT_103516, COCCADRAFT_111643, COCCADRAFT_2159, COCCADRAFT_2315, COCCADRAFT_24216, COCCADRAFT_31202, COCCADRAFT_34214, COCCADRAFT_40588, COCCADRAFT_4748, COCCADRAFT_81612, COCCADRAFT_86299, COCCADRAFT_90079.
D-Glucuronolactone <=> D-Glucarate. D-Glucuronolactone + NAD+ + 2 H2O <=> D-Glucarate + NADH + H+ (R02957, EC 1.2.1.3). Catalysed by aldehyde dehydrogenase (NAD+): COCCADRAFT_103662, COCCADRAFT_104402, COCCADRAFT_106502, COCCADRAFT_112171, COCCADRAFT_2153, COCCADRAFT_40769, COCCADRAFT_41438, COCCADRAFT_6211, COCCADRAFT_7575, COCCADRAFT_91077.
L-Xylulose <=> L-Arabitol. L-Arabitol + NAD+ <=> L-Xylulose + NADH + H+ (R01903, EC 1.1.1.12). Catalysed by L-arabinitol 4-dehydrogenase: COCCADRAFT_102890, COCCADRAFT_103003.
L-Arabitol <=> L-Arabinose. L-Arabitol + NAD+ <=> L-Arabinose + NADH + H+ (R01758, EC 1.1.1.-). Catalysed by L-arabinose reductase: COCCADRAFT_40703.
O-Succinyl-L-homoserine <=> 2-Oxobutanoate. O-Succinyl-L-homoserine + H2O <=> 2-Oxobutanoate + Succinate + Ammonia (R00999, EC 2.5.1.48). Catalysed by cystathionine gamma-synthase: COCCADRAFT_31775.
O-Succinyl-L-homoserine <=> L-Homocysteine. O-Succinyl-L-homoserine + Hydrogen sulfide <=> L-Homocysteine + Succinate (R01288, EC 2.5.1.48). Catalysed by cystathionine gamma-synthase: COCCADRAFT_31775.
Indole-3-acetaldehyde <=> Indole-3-acetate. Indole-3-acetaldehyde + NAD+ + H2O <=> Indole-3-acetate + NADH + H+ (R02678, EC 1.2.1.3). Catalysed by aldehyde dehydrogenase (NAD+): COCCADRAFT_103662, COCCADRAFT_104402, COCCADRAFT_106502, COCCADRAFT_112171, COCCADRAFT_2153, COCCADRAFT_40769, COCCADRAFT_41438, COCCADRAFT_6211, COCCADRAFT_7575, COCCADRAFT_91077.
L-Tryptophan <=> Indolepyruvate. L-Tryptophan + H2O + Oxygen <=> Indolepyruvate + Ammonia + Hydrogen peroxide (R00677, EC 1.4.3.2). Catalysed by L-amino-acid oxidase: COCCADRAFT_7162.
(Indol-3-yl)acetamide <=> Indole-3-acetate. (Indol-3-yl)acetamide + H2O <=> Indole-3-acetate + Ammonia (R03096, EC 3.5.1.4). Catalysed by amidase: COCCADRAFT_107729, COCCADRAFT_22675, COCCADRAFT_35981, COCCADRAFT_3828, COCCADRAFT_39810, COCCADRAFT_40586, COCCADRAFT_4974, COCCADRAFT_5373, COCCADRAFT_8221, COCCADRAFT_83424, COCCADRAFT_85235, COCCADRAFT_88494, COCCADRAFT_89949.
3-Indoleacetonitrile <=> Indole-3-acetate. 3-Indoleacetonitrile + 2 H2O <=> Indole-3-acetate + Ammonia (R03093, EC 3.5.5.1). Catalysed by nitrilase: COCCADRAFT_106140, COCCADRAFT_34903, COCCADRAFT_7709, COCCADRAFT_83227.
L-Formylkynurenine <=> Formylanthranilate. L-Formylkynurenine + H2O <=> Formylanthranilate + L-Alanine (R03936, EC 3.7.1.3). Catalysed by kynureninase: COCCADRAFT_84232, COCCADRAFT_98086.
Formylanthranilate <=> Anthranilate. Formylanthranilate + H2O <=> Formate + Anthranilate (R00988, EC 3.5.1.9). Catalysed by kynurenine formamidase: COCCADRAFT_40674.
Anthranilate <=> L-Kynurenine. L-Kynurenine + H2O <=> Anthranilate + L-Alanine (R00987, EC 3.7.1.3). Catalysed by kynureninase: COCCADRAFT_84232, COCCADRAFT_98086.
L-Kynurenine <=> 4-(2-Aminophenyl)-2,4-dioxobutanoate. L-Kynurenine + 2-Oxoglutarate <=> 4-(2-Aminophenyl)-2,4-dioxobutanoate + L-Glutamate (R01956, EC 2.6.1.7). Catalysed by kynurenine aminotransferase: COCCADRAFT_9164.
3-Hydroxyanthranilate <=> Cinnavalininate. 2 3-Hydroxyanthranilate + 4 Oxygen <=> Cinnavalininate + 2 Superoxide + 2 Hydrogen peroxide + 2 H+ (R02670, EC 1.11.1.21, 1.11.1.6). Catalysed by catalase: COCCADRAFT_100283, COCCADRAFT_101967, COCCADRAFT_9336, COCCADRAFT_99287; catalase-peroxidase: COCCADRAFT_33475.
Nicotinate D-ribonucleotide <=> Nicotinate. Nicotinate D-ribonucleotide + Diphosphate + ADP + Orthophosphate <=> Nicotinate + 5-Phospho-alpha-D-ribose 1-diphosphate + ATP + H2O + H+ (R01724, EC 6.3.4.21). Catalysed by nicotinate phosphoribosyltransferase: COCCADRAFT_4415.
Nicotinate D-ribonucleotide <=> Deamino-NAD+. Deamino-NAD+ + H2O <=> AMP + Nicotinate D-ribonucleotide (R03004, EC 3.6.1.22). Catalysed by NAD+ diphosphatase: COCCADRAFT_86982.
Nicotinate D-ribonucleotide <=> Nicotinate D-ribonucleoside. Nicotinate D-ribonucleotide + H2O <=> Nicotinate D-ribonucleoside + Orthophosphate (R03346, EC 3.1.3.5, 3.1.3.-). Catalysed by 5'-nucleotidase: COCCADRAFT_101255; 5'/3'-nucleotidase: COCCADRAFT_1034; IMP and pyridine-specific 5'-nucleotidase: COCCADRAFT_2013; pyrimidine and pyridine-specific 5'-nucleotidase: COCCADRAFT_98608.
Nicotinate D-ribonucleoside <=> Nicotinate. Nicotinate D-ribonucleoside + Orthophosphate <=> Nicotinate + alpha-D-Ribose 1-phosphate + H+ (R02295, EC 2.4.2.1). Catalysed by purine-nucleoside phosphorylase: COCCADRAFT_99892.
Nicotinate D-ribonucleoside <=> Nicotinate. Nicotinate D-ribonucleoside + H2O <=> Nicotinate + D-Ribose (R10046, EC 3.2.2.3). Catalysed by uridine nucleosidase: COCCADRAFT_97267.
Nicotinate D-ribonucleotide <=> Nicotinate D-ribonucleoside. Nicotinate D-ribonucleotide + ADP <=> Nicotinate D-ribonucleoside + ATP (R03347, EC 2.7.1.173). Catalysed by nicotinamide/nicotinate riboside kinase: COCCADRAFT_103794.
NAD+ <=> NADP+. ATP + NAD+ <=> ADP + NADP+ (R00104, EC 2.7.1.23). Catalysed by NAD+ kinase: COCCADRAFT_100790, COCCADRAFT_106698.
NAD+ <=> Nicotinamide. NAD+ + Histone N6-acetyl-L-lysine + H2O <=> Nicotinamide + Histone-L-lysine + O-Acetyl-ADP-ribose + H+ (R10633, EC 2.3.1.286). Catalysed by NAD-dependent protein deacetylase SIR2: COCCADRAFT_100720, COCCADRAFT_22769, COCCADRAFT_40630; NAD-dependent protein deacetylase/lipoamidase sirtuin 4: COCCADRAFT_32106; NAD-dependent protein deacetylase sirtuin 5: COCCADRAFT_9109.
NAD+ <=> Nicotinamide. NAD+ + Protein N6-acetyl-L-lysine + H2O <=> Nicotinamide + Protein lysine + O-Acetyl-ADP-ribose + H+ (R10634, EC 2.3.1.286). Catalysed by NAD-dependent protein deacetylase SIR2: COCCADRAFT_100720, COCCADRAFT_22769, COCCADRAFT_40630; NAD-dependent protein deacetylase/lipoamidase sirtuin 4: COCCADRAFT_32106; NAD-dependent protein deacetylase sirtuin 5: COCCADRAFT_9109.
NAD+ <=> NADP+. NADPH + NAD+ + H+ <=> NADP+ + NADH + H+ (R13176, EC 7.1.1.1). Catalysed by proton-translocating NAD(P)+ transhydrogenase: COCCADRAFT_100334.
dGDP <=> dGTP. dGTP + Pyruvate <=> dGDP + Phosphoenolpyruvate (R01858, EC 2.7.1.40). Catalysed by pyruvate kinase: COCCADRAFT_4410.
dGDP <=> dGMP. ATP + dGMP <=> ADP + dGDP (R02090, EC 2.7.4.8). Catalysed by guanylate kinase: COCCADRAFT_108516.
dCDP <=> dCMP. ATP + dCMP <=> ADP + dCDP (R01665, EC 2.7.4.14). Catalysed by UMP-CMP kinase: COCCADRAFT_10077, COCCADRAFT_30311.
Links Enzyme N6-(lipoyl)lysine + 4-Methyl-2-oxopentanoate and [Dihydrolipoyllysine-residue (2-methylpropanoyl)transferase] S-(3-methylbutanoyl)dihydrolipoyllysine. 4-Methyl-2-oxopentanoate + Enzyme N6-(lipoyl)lysine <=> [Dihydrolipoyllysine-residue (2-methylpropanoyl)transferase] S-(3-methylbutanoyl)dihydrolipoyllysine + CO2 (R01702, EC 1.2.4.4). Catalysed by 2-oxoisovalerate dehydrogenase E1 component subunit alpha: COCCADRAFT_33284; 2-oxoisovalerate dehydrogenase E1 component subunit beta: COCCADRAFT_7999.
1,4-beta-D-Mannan <=> D-Mannose. 1,4-beta-D-Mannan + (n-1) H2O <=> n D-Mannose (R01332, EC 3.2.1.78). Catalysed by mannan endo-1,4-beta-mannosidase: COCCADRAFT_87996; mannan endo-1,4-beta-mannosidase: COCCADRAFT_103780, COCCADRAFT_96421.
Formate <=> CO2. Formate + NAD+ <=> H+ + CO2 + NADH (R00519, EC 1.17.1.9). Catalysed by formate dehydrogenase: COCCADRAFT_83043.
Oxalate <=> Oxalyl-CoA. ATP + Oxalate + CoA <=> AMP + Diphosphate + Oxalyl-CoA (R01558, EC 6.2.1.8). Catalysed by oxalate---CoA ligase: COCCADRAFT_110471, COCCADRAFT_26092.
4-Guanidinobutanamide <=> 4-Guanidinobutanoate. 4-Guanidinobutanamide + H2O <=> 4-Guanidinobutanoate + Ammonia (R03180, EC 3.5.1.4). Catalysed by amidase: COCCADRAFT_107729, COCCADRAFT_22675, COCCADRAFT_35981, COCCADRAFT_3828, COCCADRAFT_39810, COCCADRAFT_40586, COCCADRAFT_4974, COCCADRAFT_5373, COCCADRAFT_8221, COCCADRAFT_83424, COCCADRAFT_85235, COCCADRAFT_88494, COCCADRAFT_89949.
D-Arginine <=> 5-Guanidino-2-oxopentanoate. D-Arginine + H2O + Oxygen <=> 5-Guanidino-2-oxopentanoate + Ammonia + Hydrogen peroxide (R02923, EC 1.4.3.3). Catalysed by D-amino-acid oxidase: COCCADRAFT_107125, COCCADRAFT_110196, COCCADRAFT_22330, COCCADRAFT_39756.
Pyridoxal phosphate <=> Pyridoxamine phosphate. Pyridoxamine phosphate + H2O + Oxygen <=> Pyridoxal phosphate + Ammonia + Hydrogen peroxide (R00277, EC 1.4.3.5). Catalysed by pyridoxamine 5'-phosphate oxidase: COCCADRAFT_1012, COCCADRAFT_30850.
Pyridoxamine phosphate <=> Pyridoxamine. ATP + Pyridoxamine <=> ADP + Pyridoxamine phosphate (R02493, EC 2.7.1.35). Catalysed by pyridoxine kinase: COCCADRAFT_110999.
D-Gluconic acid <=> D-Glucono-1,5-lactone. D-Glucono-1,5-lactone + H2O <=> D-Gluconic acid (R01519, EC 3.1.1.17). Catalysed by gluconolactonase: COCCADRAFT_109740, COCCADRAFT_1851, COCCADRAFT_39274.
D-Gluconic acid <=> 6-Phospho-D-gluconate. ATP + D-Gluconic acid <=> ADP + 6-Phospho-D-gluconate (R01737, EC 2.7.1.12). Catalysed by gluconokinase: COCCADRAFT_101651.
2-Dehydro-3-deoxy-D-gluconate <=> (4S)-4,6-Dihydroxy-2,5-dioxohexanoate. 2-Dehydro-3-deoxy-D-gluconate + NAD+ <=> (4S)-4,6-Dihydroxy-2,5-dioxohexanoate + NADH + H+ (R01542, EC 1.1.1.127). Catalysed by 2-dehydro-3-deoxy-D-gluconate 5-dehydrogenase: COCCADRAFT_34628.
O-Phospho-L-serine <=> L-Cysteine. O-Phospho-L-serine + Hydrogen sulfide <=> L-Cysteine + Orthophosphate (R07274, EC 2.5.1.47). Catalysed by cysteine synthase: COCCADRAFT_2041, COCCADRAFT_87726.
4-Amino-5-aminomethyl-2-methylpyrimidine <=> 4-Amino-5-hydroxymethyl-2-methylpyrimidine. 4-Amino-5-aminomethyl-2-methylpyrimidine + H2O <=> 4-Amino-5-hydroxymethyl-2-methylpyrimidine + Ammonia (R09993, EC 3.5.99.-). Catalysed by thiamine phosphate phosphatase / amino-HMP aminohydrolase: COCCADRAFT_96683.
Tryptamine <=> Indole-3-acetaldehyde. Tryptamine + H2O + Oxygen <=> Indole-3-acetaldehyde + Ammonia + Hydrogen peroxide (R02173, EC 1.4.3.4). Catalysed by monoamine oxidase: COCCADRAFT_105976.
Androstenedione <=> 5alpha-Androstane-3,17-dione. 5alpha-Androstane-3,17-dione + NADP+ <=> Androstenedione + NADPH + H+ (R10242, EC 1.3.1.22). Catalysed by 3-oxo-5-alpha-steroid 4-dehydrogenase 3 / polyprenol reductase: COCCADRAFT_3232.
Estrone <=> Estradiol-17beta. Estradiol-17beta + NAD+ <=> Estrone + NADH + H+ (R02352, EC 1.1.1.62). Catalysed by 17beta-estradiol 17-dehydrogenase / very-long-chain 3-oxoacyl-CoA reductase: COCCADRAFT_8511.
Estriol <=> 16alpha-Hydroxyestrone. Estriol + NAD+ <=> 16alpha-Hydroxyestrone + NADH + H+ (R04681, EC 1.1.1.62). Catalysed by 17beta-estradiol 17-dehydrogenase / very-long-chain 3-oxoacyl-CoA reductase: COCCADRAFT_8511.
Estriol <=> 16alpha-Hydroxyestrone. Estriol + NADP+ <=> 16alpha-Hydroxyestrone + NADPH + H+ (R04682, EC 1.1.1.62). Catalysed by 17beta-estradiol 17-dehydrogenase / very-long-chain 3-oxoacyl-CoA reductase: COCCADRAFT_8511.
Estrone <=> Estradiol-17beta. Estradiol-17beta + NADP+ <=> Estrone + NADPH + H+ (R02353, EC 1.1.1.62). Catalysed by 17beta-estradiol 17-dehydrogenase / very-long-chain 3-oxoacyl-CoA reductase: COCCADRAFT_8511.
dTMP <=> dTDP. dTDP + H2O <=> dTMP + Orthophosphate (R02092, EC 3.6.1.5). Catalysed by Golgi apyrase: COCCADRAFT_8703.
dTDP <=> dTTP. dTTP + H2O <=> dTDP + Orthophosphate (R02095, EC 3.6.1.5). Catalysed by Golgi apyrase: COCCADRAFT_8703.
dTTP <=> dTMP. dTTP + H2O <=> dTMP + Diphosphate (R11323, EC 3.6.1.-). Catalysed by nucleoside triphosphate pyrophosphatase: COCCADRAFT_28438.
Thymidine <=> dTMP. dTMP + H2O <=> Thymidine + Orthophosphate (R01569, EC 3.1.3.5, 3.1.3.89). Catalysed by 5'-nucleotidase: COCCADRAFT_101255; 5'/3'-nucleotidase: COCCADRAFT_1034; 5'-deoxynucleotidase: COCCADRAFT_108835.
8-Amino-7-oxononanoate <=> 7,8-Diaminononanoate. Spermidine + 8-Amino-7-oxononanoate <=> N-(3-Aminopropyl)-4-aminobutanal + 7,8-Diaminononanoate (R13517, EC 2.6.1.127). Catalysed by bifunctional dethiobiotin synthetase / spermidine---8-amino-7-oxononanoate transaminase: COCCADRAFT_97800.
7,8-Diaminononanoate <=> 8-Amino-7-(carboxyamino)nonanoate. 7,8-Diaminononanoate + CO2 <=> 8-Amino-7-(carboxyamino)nonanoate (R12933, EC 6.3.3.3). Catalysed by bifunctional dethiobiotin synthetase / spermidine---8-amino-7-oxononanoate transaminase: COCCADRAFT_97800.
Biotin <=> Biotinyl-5'-AMP. ATP + Biotin <=> Diphosphate + Biotinyl-5'-AMP (R01074, EC 6.3.4.10, 6.3.4.11, 6.3.4.15, 6.3.4.9). Catalysed by biotin---protein ligase: COCCADRAFT_84592.
Biotinyl-5'-AMP <=> Holo-[carboxylase]. Biotinyl-5'-AMP + Apo-[carboxylase] <=> AMP + Holo-[carboxylase] (R05145, EC 6.3.4.10, 6.3.4.11, 6.3.4.15, 6.3.4.9). Catalysed by biotin---protein ligase: COCCADRAFT_84592.
(S)-Ureidoglycolate <=> Urea. (S)-Ureidoglycolate <=> Glyoxylate + Urea (R00776, EC 4.3.2.3). Catalysed by ureidoglycolate lyase: COCCADRAFT_103011.
Urea <=> Urea-1-carboxylate. ATP + Urea + HCO3- <=> ADP + Orthophosphate + Urea-1-carboxylate (R00774, EC 6.3.4.6). Catalysed by urea/guanidine carboxylase: COCCADRAFT_88282.
Urea <=> HCO3-. Urea + 2 H2O <=> HCO3- + 2 Ammonia (R13420, EC 3.5.1.5). Catalysed by urease: COCCADRAFT_103156.
HCO3- <=> CO2. HCO3- + H+ <=> CO2 + H2O (R10092, EC 4.2.1.1). Catalysed by carbonic anhydrase: COCCADRAFT_10094, COCCADRAFT_108285, COCCADRAFT_27129.
ADP-glucose <=> D-Glucose 1-phosphate. ADP-glucose + H2O <=> AMP + D-Glucose 1-phosphate (R00951, EC 3.6.1.21). Catalysed by ADP-sugar diphosphatase: COCCADRAFT_34207, COCCADRAFT_4248.
Starch <=> alpha-D-Glucose. Starch + H2O <=> D-Glucose + Starch (R01790, EC 3.2.1.3). Catalysed by glucoamylase: COCCADRAFT_2957.
Starch <=> Dextrin. Starch <=> Dextrin + Maltose (R02112, EC 3.2.1.1). Catalysed by alpha-amylase: COCCADRAFT_2462, COCCADRAFT_28707.
Maltodextrin <=> Maltose. Maltodextrin + H2O <=> Maltose (R11262, EC 3.2.1.1). Catalysed by alpha-amylase: COCCADRAFT_2462, COCCADRAFT_28707.
Maltose <=> D-Glucose. Maltose + H2O <=> 2 D-Glucose (R00028, EC 3.2.1.20). Catalysed by alpha-glucosidase: COCCADRAFT_25961, COCCADRAFT_28447, COCCADRAFT_9147, COCCADRAFT_94032.
6-Pyruvoyltetrahydropterin <=> 6-Lactoyl-5,6,7,8-tetrahydropterin. 6-Lactoyl-5,6,7,8-tetrahydropterin + NADP+ <=> 6-Pyruvoyltetrahydropterin + NADPH + H+ (R04285, EC 1.1.1.184). Catalysed by carbonyl reductase 1: COCCADRAFT_31994, COCCADRAFT_38538.
7,8-Dihydrobiopterin <=> Sepiapterin. 7,8-Dihydrobiopterin + NADP+ <=> Sepiapterin + NADPH + H+ (R02975, EC 1.1.1.184). Catalysed by carbonyl reductase 1: COCCADRAFT_31994, COCCADRAFT_38538.
4a-Hydroxytetrahydrobiopterin <=> Dihydrobiopterin. 4a-Hydroxytetrahydrobiopterin <=> Dihydrobiopterin + H2O (R04734, EC 4.2.1.96). Catalysed by 4a-hydroxytetrahydrobiopterin dehydratase: COCCADRAFT_102257.
Tetrahydrobiopterin <=> 7,8-Dihydrobiopterin. Tetrahydrobiopterin + NADP+ <=> 7,8-Dihydrobiopterin + NADPH + H+ (R11765, EC 1.5.1.3). Catalysed by dihydrofolate reductase: COCCADRAFT_86133.
Naringenin <=> Naringenin 7-O-beta-D-glucoside. Naringenin 7-O-beta-D-glucoside + H2O <=> Naringenin + beta-D-Glucose (R13081, EC 3.2.1.21). Catalysed by beta-glucosidase: COCCADRAFT_102988, COCCADRAFT_103516, COCCADRAFT_111643, COCCADRAFT_2159, COCCADRAFT_2315, COCCADRAFT_24216, COCCADRAFT_31202, COCCADRAFT_34214, COCCADRAFT_40588, COCCADRAFT_4748, COCCADRAFT_81612, COCCADRAFT_86299, COCCADRAFT_90079.
Tyramine <=> 4-Hydroxyphenylacetaldehyde. Tyramine + H2O + Oxygen <=> 4-Hydroxyphenylacetaldehyde + Ammonia + Hydrogen peroxide (R02382, EC 1.4.3.21, 1.4.3.4). Catalysed by monoamine oxidase: COCCADRAFT_105976; primary-amine oxidase: COCCADRAFT_100853, COCCADRAFT_103700, COCCADRAFT_104234, COCCADRAFT_105158, COCCADRAFT_21929, COCCADRAFT_84263.
Very-long-chain acyl-CoA <=> Very-long-chain trans-2,3-dehydroacyl-CoA. Very-long-chain acyl-CoA + NADP+ <=> Very-long-chain trans-2,3-dehydroacyl-CoA + NADPH + H+ (R10828, EC 1.3.1.93). Catalysed by very-long-chain enoyl-CoA reductase: COCCADRAFT_34894.
1,3-Diaminopropane <=> 3-Aminopropanal. 1,3-Diaminopropane + Oxygen + H2O <=> 3-Aminopropanal + Ammonia + Hydrogen peroxide (R03139, EC 1.4.3.21). Catalysed by primary-amine oxidase: COCCADRAFT_100853, COCCADRAFT_103700, COCCADRAFT_104234, COCCADRAFT_105158, COCCADRAFT_21929, COCCADRAFT_84263.
(S)-4-Hydroxymandelonitrile <=> Dhurrin. Dhurrin + H2O <=> (S)-4-Hydroxymandelonitrile + beta-D-Glucose (R10035, EC 3.2.1.21). Catalysed by beta-glucosidase: COCCADRAFT_93112; beta-glucosidase: COCCADRAFT_102988, COCCADRAFT_103516, COCCADRAFT_111643, COCCADRAFT_2159, COCCADRAFT_2315, COCCADRAFT_24216, COCCADRAFT_31202, COCCADRAFT_34214, COCCADRAFT_40588, COCCADRAFT_4748, COCCADRAFT_81612, COCCADRAFT_86299, COCCADRAFT_90079.
Sphinganine <=> Sphinganine 1-phosphate. ATP + Sphinganine <=> ADP + Sphinganine 1-phosphate (R02976, EC 2.7.1.91). Catalysed by sphingosine kinase: COCCADRAFT_101632.
Sphinganine 1-phosphate <=> Ethanolamine phosphate. Sphinganine 1-phosphate <=> Ethanolamine phosphate + Hexadecanal (R02464, EC 4.1.2.27). Catalysed by sphinganine-1-phosphate aldolase: COCCADRAFT_103816.
Sphinganine <=> Dihydroceramide. Dihydroceramide + H2O <=> Fatty acid + Sphinganine (R06518, EC 3.5.1.23). Catalysed by dihydroceramidase: COCCADRAFT_25780, COCCADRAFT_85012; neutral ceramidase: COCCADRAFT_23959.
Dihydroceramide <=> Phytoceramide. Dihydroceramide + 2 Ferrocytochrome b5 + Oxygen + 2 H+ <=> Phytoceramide + 2 Ferricytochrome b5 + H2O (R06526, EC 1.14.18.5). Catalysed by sphinganine C4-monooxygenase: COCCADRAFT_84816.
Sphinganine <=> Sphinganine 1-phosphate. Sphinganine 1-phosphate + H2O <=> Sphinganine + Orthophosphate (R06520, EC 3.1.3.4, 3.1.3.-). Catalysed by dihydrosphingosine 1-phosphate phosphatase: COCCADRAFT_92919.
Sphinganine <=> Phytosphingosine. Sphinganine + 2 Ferrocytochrome b5 + Oxygen + 2 H+ <=> Phytosphingosine + 2 Ferricytochrome b5 + H2O (R06525, EC 1.14.18.5). Catalysed by sphinganine C4-monooxygenase: COCCADRAFT_84816.
Phytosphingosine <=> Phytoceramide. C26-CoA + Phytosphingosine <=> CoA + Phytoceramide (R06527, EC 2.3.1.297). Catalysed by very-long-chain ceramide synthase: COCCADRAFT_26561, COCCADRAFT_42153, COCCADRAFT_9194.
Phytosphingosine <=> Phytoceramide. Phytoceramide + H2O <=> Fatty acid + Phytosphingosine (R06528, EC 3.5.1.23). Catalysed by neutral ceramidase: COCCADRAFT_23959.
N-Acylsphingosine <=> Glucosylceramide. Glucosylceramide + H2O <=> D-Glucose + N-Acylsphingosine (R01498, EC 3.2.1.45). Catalysed by glucosylceramidase: COCCADRAFT_1030.
N-Acylsphingosine <=> Sphingomyelin. Sphingomyelin + H2O <=> N-Acylsphingosine + Choline phosphate (R02541, EC 3.1.4.12). Catalysed by sphingomyelin phosphodiesterase 2: COCCADRAFT_85871.
Reduced FMN <=> Prenylated FMNH2. Dimethylallyl phosphate + Reduced FMN <=> Prenylated FMNH2 + Orthophosphate (R11225, EC 2.5.1.129). Catalysed by flavin prenyltransferase: COCCADRAFT_108287.
Formaldehyde <=> S-(Hydroxymethyl)glutathione. Glutathione + Formaldehyde <=> S-(Hydroxymethyl)glutathione (R06982, EC 4.4.1.22). Catalysed by S-(hydroxymethyl)glutathione synthase: COCCADRAFT_106556.
S-(Hydroxymethyl)glutathione <=> S-Formylglutathione. S-(Hydroxymethyl)glutathione + NAD+ <=> S-Formylglutathione + NADH + H+ (R06983, EC 1.1.1.284). Catalysed by S-(hydroxymethyl)glutathione dehydrogenase / alcohol dehydrogenase: COCCADRAFT_5367.
S-Formylglutathione <=> Formate. S-Formylglutathione + H2O <=> Formate + Glutathione (R00527, EC 3.1.2.12). Catalysed by S-formylglutathione hydrolase: COCCADRAFT_92750.
Molybdoenzyme molybdenum cofactor <=> Thio-molybdenum cofactor. Molybdoenzyme molybdenum cofactor + L-Cysteine + Reduced acceptor + H+ <=> Thio-molybdenum cofactor + L-Alanine + H2O + Acceptor (R11583, EC 2.8.1.9). Catalysed by molybdenum cofactor sulfurtransferase: COCCADRAFT_82416, COCCADRAFT_97443.
Dopamine <=> 3,4-Dihydroxyphenylacetaldehyde. Dopamine + H2O + Oxygen <=> 3,4-Dihydroxyphenylacetaldehyde + Ammonia + Hydrogen peroxide (R04300, EC 1.4.3.21, 1.4.3.4). Catalysed by monoamine oxidase: COCCADRAFT_105976; primary-amine oxidase: COCCADRAFT_100853, COCCADRAFT_103700, COCCADRAFT_104234, COCCADRAFT_105158, COCCADRAFT_21929, COCCADRAFT_84263.
Dopamine <=> 3-Methoxytyramine. S-Adenosyl-L-methionine + Dopamine <=> S-Adenosyl-L-homocysteine + 3-Methoxytyramine (R04301, EC 2.1.1.6). Catalysed by catechol O-methyltransferase: COCCADRAFT_627.
3-Methoxytyramine <=> 3-Methoxy-4-hydroxyphenylacetaldehyde. 3-Methoxytyramine + H2O + Oxygen <=> 3-Methoxy-4-hydroxyphenylacetaldehyde + Hydrogen peroxide + Ammonia (R04890, EC 1.4.3.4). Catalysed by monoamine oxidase: COCCADRAFT_105976.
Homovanillate <=> 3,4-Dihydroxyphenylacetate. S-Adenosyl-L-methionine + 3,4-Dihydroxyphenylacetate <=> S-Adenosyl-L-homocysteine + Homovanillate (R03304, EC 2.1.1.6). Catalysed by catechol O-methyltransferase: COCCADRAFT_627.
5-Oxoproline <=> L-Glutamate. ATP + 5-Oxoproline + 2 H2O <=> ADP + Orthophosphate + L-Glutamate (R00251, EC 3.5.2.9). Catalysed by 5-oxoprolinase (ATP-hydrolysing): COCCADRAFT_83240.
Propanoate <=> Propanoyl-CoA. ATP + Propanoate + CoA <=> AMP + Diphosphate + Propanoyl-CoA (R00925, EC 6.2.1.1, 6.2.1.17). Catalysed by acetyl-CoA synthetase: COCCADRAFT_342, COCCADRAFT_4107; propionyl-CoA synthetase: COCCADRAFT_8427.
Propanoate <=> Propanoyl phosphate. ATP + Propanoate <=> ADP + Propanoyl phosphate (R01353, EC 2.7.2.1). Catalysed by acetate kinase: COCCADRAFT_6206.
D-Tagatose 6-phosphate <=> D-Tagatose 1,6-bisphosphate. D-Tagatose 6-phosphate + ATP <=> D-Tagatose 1,6-bisphosphate + ADP (R03236, EC 2.7.1.11). Catalysed by 6-phosphofructokinase 1: COCCADRAFT_86579.
D-Tagatose 6-phosphate <=> D-Tagatose 1,6-bisphosphate. CTP + D-Tagatose 6-phosphate <=> CDP + D-Tagatose 1,6-bisphosphate (R03237, EC 2.7.1.11). Catalysed by 6-phosphofructokinase 1: COCCADRAFT_86579.
D-Tagatose 6-phosphate <=> D-Tagatose 1,6-bisphosphate. UTP + D-Tagatose 6-phosphate <=> UDP + D-Tagatose 1,6-bisphosphate (R03238, EC 2.7.1.11). Catalysed by 6-phosphofructokinase 1: COCCADRAFT_86579.
D-Tagatose 6-phosphate <=> D-Tagatose 1,6-bisphosphate. ITP + D-Tagatose 6-phosphate <=> IDP + D-Tagatose 1,6-bisphosphate (R03239, EC 2.7.1.11). Catalysed by 6-phosphofructokinase 1: COCCADRAFT_86579.
myo-Inositol 4-phosphate <=> myo-Inositol. myo-Inositol 4-phosphate + H2O <=> myo-Inositol + Orthophosphate (R01186, EC 3.1.3.25). Catalysed by myo-inositol-1(or 4)-monophosphatase: COCCADRAFT_33572, COCCADRAFT_83485, COCCADRAFT_85796.
D-myo-Inositol 1,4,5-trisphosphate <=> 1D-myo-Inositol 1,4,5,6-tetrakisphosphate. ATP + D-myo-Inositol 1,4,5-trisphosphate <=> ADP + 1D-myo-Inositol 1,4,5,6-tetrakisphosphate (R05800, EC 2.7.1.151). Catalysed by inositol-polyphosphate multikinase: COCCADRAFT_5957.
1D-myo-Inositol 1,4,5,6-tetrakisphosphate <=> 1D-myo-Inositol 1,3,4,5,6-pentakisphosphate. ATP + 1D-myo-Inositol 1,4,5,6-tetrakisphosphate <=> ADP + 1D-myo-Inositol 1,3,4,5,6-pentakisphosphate (R05801, EC 2.7.1.151). Catalysed by inositol-polyphosphate multikinase: COCCADRAFT_5957.
Glycerone <=> Glycerol. Glycerol + NADP+ <=> Glycerone + NADPH + H+ (R01039, EC 1.1.1.156). Catalysed by glycerol 2-dehydrogenase (NADP+): COCCADRAFT_101692.
4-Aminobutyraldehyde <=> 4-Aminobutanoate. 4-Aminobutyraldehyde + NADP+ + H2O <=> 4-Aminobutanoate + NADPH + H+ (R01986, EC 1.2.1.3). Catalysed by aldehyde dehydrogenase (NAD+): COCCADRAFT_103662, COCCADRAFT_104402, COCCADRAFT_106502, COCCADRAFT_112171, COCCADRAFT_2153, COCCADRAFT_40769, COCCADRAFT_41438, COCCADRAFT_6211, COCCADRAFT_7575, COCCADRAFT_91077.
4-Aminobutyraldehyde <=> 4-Aminobutanoate. 4-Aminobutyraldehyde + NAD+ + H2O <=> 4-Aminobutanoate + NADH + H+ (R02549, EC 1.2.1.3). Catalysed by aldehyde dehydrogenase (NAD+): COCCADRAFT_103662, COCCADRAFT_104402, COCCADRAFT_106502, COCCADRAFT_112171, COCCADRAFT_2153, COCCADRAFT_40769, COCCADRAFT_41438, COCCADRAFT_6211, COCCADRAFT_7575, COCCADRAFT_91077.
N-Methylputrescine <=> 1-Methylpyrrolinium. N-Methylputrescine + Oxygen + H+ <=> 1-Methylpyrrolinium + Hydrogen peroxide + Ammonia (R04027, EC 1.4.3.21). Catalysed by primary-amine oxidase: COCCADRAFT_100853, COCCADRAFT_103700, COCCADRAFT_104234, COCCADRAFT_105158, COCCADRAFT_21929, COCCADRAFT_84263.
Spermidine <=> 1,3-Diaminopropane + 4-Aminobutyraldehyde. Spermidine + Oxygen + H2O <=> 1,3-Diaminopropane + 4-Aminobutyraldehyde + Hydrogen peroxide (R01914, EC 1.5.3.14). Catalysed by polyamine oxidase: COCCADRAFT_41279.
5-Hydroxy-L-tryptophan <=> 5-Hydroxy-N-formylkynurenine. 5-Hydroxy-L-tryptophan + Oxygen <=> 5-Hydroxy-N-formylkynurenine (R02702, EC 1.13.11.52). Catalysed by indoleamine 2,3-dioxygenase: COCCADRAFT_1250, COCCADRAFT_97046.
5-Hydroxy-N-formylkynurenine <=> 5-Hydroxykynurenine. 5-Hydroxy-N-formylkynurenine + H2O <=> 5-Hydroxykynurenine + Formate (R04911, EC 3.5.1.9). Catalysed by kynurenine formamidase: COCCADRAFT_40674.
L-Noradrenaline <=> 3,4-Dihydroxymandelaldehyde. L-Noradrenaline + H2O + Oxygen <=> 3,4-Dihydroxymandelaldehyde + Ammonia + Hydrogen peroxide (R02532, EC 1.4.3.4). Catalysed by monoamine oxidase: COCCADRAFT_105976.
